Path2Models BMID000000140408: alpha-Linolenic acid metabolism
Organism: Salmonella enterica subsp. enterica serovar Paratyphi B
5 reactions and 3 genes.
The model assigns no subsystems; reactions are grouped by the KEGG pathway of their KEGG reaction, so a group may be only a fragment of its pathway. Arrows are two-way because the pipeline did not curate directions.

- 3'-phosphonatoadenosine 5'-{3-[(3R)-3-hydroxy-2,2-dimethyl-4-oxo-4-({3-oxo-3-[(2-sulfanylethyl)amino]propyl}amino)butyl] diphosphate} + 3-Oxo-OPC4-CoA <-> (+)-7-Isojasmonic acid CoA + 3'-phosphonatoadenosine 5'-(3-{(3R)-4-[(3-{[2-(acetylsulfanyl)ethyl]amino}-3-oxopropyl)amino]-3-hydroxy-2,2-dimethyl-4-oxobutyl} diphosphate) in the intracellular. R07899 (EC 2.3.1.16), encoded by spq:SPAB_00578 or spq:SPAB_04938. PMID 9847135. KEGG R07899.
- 3'-phosphonatoadenosine 5'-{3-[(3R)-3-hydroxy-2,2-dimethyl-4-oxo-4-({3-oxo-3-[(2-sulfanylethyl)amino]propyl}amino)butyl] diphosphate} + 3-Oxo-OPC6-CoA <-> OPC4-CoA + 3'-phosphonatoadenosine 5'-(3-{(3R)-4-[(3-{[2-(acetylsulfanyl)ethyl]amino}-3-oxopropyl)amino]-3-hydroxy-2,2-dimethyl-4-oxobutyl} diphosphate) in the intracellular. R07895 (EC 2.3.1.16), encoded by spq:SPAB_00578 or spq:SPAB_04938. PMID 9847135. KEGG R07895.
- 3'-phosphonatoadenosine 5'-{3-[(3R)-3-hydroxy-2,2-dimethyl-4-oxo-4-({3-oxo-3-[(2-sulfanylethyl)amino]propyl}amino)butyl] diphosphate} + 3-Oxo-OPC8-CoA <-> OPC6-CoA + 3'-phosphonatoadenosine 5'-(3-{(3R)-4-[(3-{[2-(acetylsulfanyl)ethyl]amino}-3-oxopropyl)amino]-3-hydroxy-2,2-dimethyl-4-oxobutyl} diphosphate) in the intracellular. R07891 (EC 2.3.1.16), encoded by spq:SPAB_00578 or spq:SPAB_04938. PMID 9847135. KEGG R07891.
- 1,2-diacyl-sn-glycero-3-phosphocholine + H2O <-> 2-acyl-sn-glycero-3-phosphocholine + alpha-linolenate in the intracellular. R07860 (EC 3.1.1.32), encoded by spq:SPAB_04910. PMID 9847135. KEGG R07860.
- 1,2-diacyl-sn-glycero-3-phosphocholine + H2O <-> 1-acyl-sn-glycero-3-phosphocholine + alpha-linolenate in the intracellular. R07859 (EC 3.1.1.4), encoded by spq:SPAB_04910. PMID 9847135. KEGG R07859.

Genes: spq:SPAB_00578, spq:SPAB_04938, spq:SPAB_04910